Arginine and proline metabolism in Arabidopsis thaliana
Subsystem of Model Exported from COBRA Toolbox (emilpaulitz/PCM), a genome-scale metabolic model of Arabidopsis thaliana. It holds 21 reactions and 42 genes.

reaction | equation | compartment | EC | gene rule | PMID
R01251: L-proline:NADP+ 5-oxidoreductase | NADP+ + L-Proline ⇌ NADPH + 2 H+, proton + (S)-1-pyrroline-5-carboxylate | chloroplast | 1.5.1.2 | - | -
R01086: 2-(Nomega-L-arginino)succinate arginine-lyase (fumarate-forming) | N-(L-Arginino)succinate ⇌ L-Arginine + 2 H+, proton + Fumarate | chloroplast | 4.3.2.1 | - | -
R00551: L-arginine amidinohydrolase | H2O, water + L-Arginine ⇌ L-Ornithine + Urea | chloroplast | 3.5.3.1 | ARGAH2 | -
R01398: Carbamoyl-phosphate:L-ornithine carbamoyltransferase | L-Ornithine + Carbamoyl phosphate ⇌ Orthophosphate + L-Citrulline | chloroplast | 2.1.3.3 | lcl_NC_035439.2_prot_XP_022038802.1_647 | -
R01954: L-Citrulline:L-aspartate ligase (AMP-forming) | Adenosine 5-triphosphate + Aspartate + L-Citrulline → Diphosphate, Pyrophosphate + Adenosine 5-monophosphate + N-(L-Arginino)succinate | chloroplast | 6.3.4.5 | LOC110873272 or lcl_NC_035437.2_prot_XP_022039069.1_3171 or lcl_NC_035440.2_prot_XP_021977898.1_3383 or lcl_NC_035440.2_prot_XP_021977899.1_3384 | -
R00667: L-ornithine:2-oxo-acid aminotransferase | alpha-Ketoglutarate, 2-Oxoglutarate + L-Ornithine + H+, proton ⇌ Glutamate + L-glutamic | chloroplast | 2.6.1.13 | GRMZM2G119583_T02.CDS or GRMZM2G119583_T01.CDS or GRMZM2G005973_T01.CDS | -
R00258: L-alanine:2-oxoglutarate aminotransferase | alpha-Ketoglutarate, 2-Oxoglutarate + L-Alanine ⇌ Pyruvate + Glutamate | chloroplast | 2.6.1.2 | lcl_NC_035440.2_prot_XP_021976038.1_118 or lcl_NC_035440.2_prot_XP_021976040.1_119 or lcl_NC_035444.2_prot_XP_021997041.1_721 | -
R00355: L-Aspartate:2-oxoglutarate aminotransferase | alpha-Ketoglutarate, 2-Oxoglutarate + Aspartate ⇌ Glutamate + Oxaloacetate | chloroplast | 2.6.1.1 | LOC110898604 or LOC110911986 or LOC110923256 or lcl_NC_035434.2_prot_XP_022023098.1_2455 or lcl_NC_035445.2_prot_XP_022001100.1_2074 or lcl_NC_035445.2_prot_XP_022001101.1_2075 | -
R02283: N2-Acetyl-L-ornithine:2-oxoglutarate aminotransferase | alpha-Ketoglutarate, 2-Oxoglutarate + H+, proton + N-Acetylornithine ⇌ Glutamate + N-Acetyl-L-glutamate 5-semialdehyde | chloroplast | 2.6.1.11 | LOC110910516 | -
R00248: L-glutamate:NADP+ oxidoreductase (deaminating) | H2O, water + NADP+ + Glutamate ⇌ NADPH + Ammonia + alpha-Ketoglutarate, 2-Oxoglutarate + H+, proton | chloroplast | 1.4.1.13, 1.4.1.3, 1.4.1.4 | P28998 | -
R00243: L-glutamate:NAD+ oxidoreductase (deaminating) | H2O, water + NAD+ + Glutamate ⇌ NADH + Ammonia + alpha-Ketoglutarate, 2-Oxoglutarate + H+, proton | chloroplast | 1.4.1.14, 1.4.1.2, 1.4.1.3 | GLT1 | -
R02649: ATP:N-acetyl-L-glutamate 5-phosphotransferase | Adenosine 5-triphosphate + H+, proton + N-Acetyl-L-glutamate ⇌ Adenosine 5-diphosphate + N-Acetyl-L-glutamate 5-phosphate | chloroplast | 2.7.2.8 | LOC110883784 or LOC110898624 | -
R03443: N-acetyl-L-glutamate-5-semialdehyde:NADP+ 5-oxidoreductase (phosphrylating) | NADP+ + Orthophosphate + H+, proton + N-Acetyl-L-glutamate 5-semialdehyde ⇌ NADPH + N-Acetyl-L-glutamate 5-phosphate | chloroplast | 1.2.1.38 | LOC110914994 | -
R03314: (spontaneous) | L-glutamic ⇌ H2O, water + H+, proton + (S)-1-pyrroline-5-carboxylate | chloroplast | - | - | -
R00256: L-glutamine amidohydrolase | H2O, water + Glutamine → Ammonia + Glutamate | chloroplast | 1.4.7.1, 2.6.1.85, 6.3.4.2, 6.3.5.5 | lcl_NC_035433.2_prot_XP_022027274.1_1082 or lcl_NC_035441.2_prot_XP_021982126.1_1935 or lcl_NC_035441.2_prot_XP_021982127.1_1937 or lcl_NC_035441.2_prot_XP_021982128.1_1938 or lcl_NC_035441.2_prot_XP_035833385.1_1936 or lcl_NC_035447.2_prot_XP_022013215.1_4648 or lcl_NC_035447.2_prot_XP_022013216.1_4649 | -
R00259: acetyl-CoA:L-glutamate N-acetyltransferase | [FA0705] CoA 2:0 [Acetyl coenzyme A] + Glutamate + H+, proton ⇌ CoA + N-Acetyl-L-glutamate | chloroplast | 2.3.1.1 | AT2G37500 or NAGS2 or NAGS1 | -
CBPS_h: CBP synthase | H2O, water + 2 Adenosine 5-triphosphate + Glutamine + Bicarbonate → 2 Adenosine 5-diphosphate + Orthophosphate + Glutamate + 2 H+, proton + Carbamoyl phosphate | chloroplast | 6.3.5.5 | (lcl_NC_035441.2_prot_XP_021982013.1_1861 or lcl_NC_035447.2_prot_XP_022013286.1_4694) and CARA | -
R00149: carbon-dioxide:ammonia ligase (ADP-forming,carbamate-phosphorylating) | H2O, water + 2 Adenosine 5-triphosphate + CO2, carbon dioxide + Ammonia → 2 Adenosine 5-diphosphate + Orthophosphate + 3 H+, proton + Carbamoyl phosphate | chloroplast | 6.3.4.16 | CARB | -
R01157: agmatine amidinohydrolase | H2O, water + Agmatine → Urea + Putrescine | chloroplast | 3.5.3.11 | ARGAH2 | -
R00669: N2-acetyl-L-ornithine amidohydrolase | H2O, water + N-Acetylornithine → Acetate + L-Ornithine + H+, proton | chloroplast | 3.5.1.14, 3.5.1.16 | Potri.001G143200 or Potri.003G091100 | -
R00566: L-arginine carboxy-lyase (agmatine-forming) | L-Arginine → CO2, carbon dioxide + Agmatine | chloroplast | 4.1.1.19 | ADC2 or ADC1 | -